A KEGG organism pathway
Organism: Streptomyces sp. 769 (Prokaryotes > Bacteria > Actinomycetota > Streptomyces)
The steps and any description are KEGG's general ones. This genome's genes are matched to them by orthology.

Reaction sequence 1
1) Chorismate => 3-[(1-Carboxyvinyl)oxy]benzoate. Chorismate <=> 3-[(1-Carboxyvinyl)oxy]benzoate + H2O (R10666, EC 4.2.1.151). Catalysed by chorismate dehydratase: GZL_04989.
2) 3-[(1-Carboxyvinyl)oxy]benzoate => 6-Amino-6-deoxyfutalosine. S-Adenosyl-L-methionine + 3-[(1-Carboxyvinyl)oxy]benzoate + H2O <=> 6-Amino-6-deoxyfutalosine + L-Methionine + HCO3- (R10667, EC 2.5.1.120). Catalysed by aminodeoxyfutalosine synthase: GZL_04979.
3) 6-Amino-6-deoxyfutalosine => Futalosine. 6-Amino-6-deoxyfutalosine + H2O <=> Futalosine + Ammonia (R10695, EC 3.5.4.40). Catalysed by aminodeoxyfutalosine deaminase: GZL_03098.
4) Futalosine => Dehypoxanthine futalosine. Futalosine + H2O <=> Dehypoxanthine futalosine + Hypoxanthine (R08587, EC 3.2.2.26). Catalysed by futalosine hydrolase: GZL_04008.
5) Dehypoxanthine futalosine => Cyclic dehypoxanthine futalosine. Dehypoxanthine futalosine + S-Adenosyl-L-methionine <=> Cyclic dehypoxanthine futalosine + 5'-Deoxyadenosine + L-Methionine (R08588, EC 1.21.98.1). Catalysed by cyclic dehypoxanthinyl futalosine synthase: GZL_04992.
6) Cyclic dehypoxanthine futalosine => 1,4-Dihydroxy-6-naphthoate. Cyclic dehypoxanthine futalosine <=> 1,4-Dihydroxy-6-naphthoate + Glycerone (R08589, EC 4.1.99.29). Catalysed by 5,8-dihydroxy-2-naphthoate synthase: GZL_04009.

Further reactions
  4-Hydroxybenzoate + all-trans-Polyprenyl diphosphate => 4-Hydroxy-3-polyprenylbenzoate. all-trans-Polyprenyl diphosphate + 4-Hydroxybenzoate <=> 4-Hydroxy-3-polyprenylbenzoate + Diphosphate (R05000, EC 2.5.1.39). Catalysed by 4-hydroxybenzoate polyprenyltransferase: GZL_04973.
  2-Methoxy-6-all-trans-polyprenyl-1,4-benzoquinol => 5-Methoxy-2-methyl-3-(all-trans-polyprenyl)benzene-1,4-diol. S-Adenosyl-L-methionine + 2-Methoxy-6-all-trans-polyprenyl-1,4-benzoquinol <=> S-Adenosyl-L-homocysteine + 5-Methoxy-2-methyl-3-(all-trans-polyprenyl)benzene-1,4-diol (R09737, EC 2.1.1.201). Catalysed by demethylmenaquinone methyltransferase / 2-methoxy-6-polyprenyl-1,4-benzoquinol methylase: GZL_04994.
  Demethylmenaquinol => Menaquinol. Demethylmenaquinol + S-Adenosyl-L-methionine <=> Menaquinol + S-Adenosyl-L-homocysteine (R09736, EC 2.1.1.163). Catalysed by demethylmenaquinone methyltransferase / 2-methoxy-6-polyprenyl-1,4-benzoquinol methylase: GZL_04994.
  4-Hydroxy-3-polyprenylbenzoate => 2-Polyprenylphenol. 2-Polyprenylphenol + CO2 <=> 4-Hydroxy-3-polyprenylbenzoate (R04985, EC 4.1.1.98). Catalysed by 4-hydroxy-3-polyprenylbenzoate decarboxylase: GZL_04972; flavin prenyltransferase: GZL_04976, GZL_07101.
  Phylloquinone => Phylloquinol. Phylloquinone + NADH + H+ <=> Phylloquinol + NAD+ (R03816, EC 1.6.5.2). Catalysed by NAD(P)H dehydrogenase (quinone): GZL_00524; NAD(P)H dehydrogenase (quinone): GZL_04297; NAD(P)H dehydrogenase (quinone): GZL_02153.
  Menaquinone => Menaquinol. Menaquinone + H+ + NADH <=> Menaquinol + NAD+ (R02964, EC 1.6.5.2). Catalysed by NAD(P)H dehydrogenase (quinone): GZL_00524; NAD(P)H dehydrogenase (quinone): GZL_04297; NAD(P)H dehydrogenase (quinone): GZL_02153.
  3-(4-Hydroxyphenyl)pyruvate => Homogentisate. 3-(4-Hydroxyphenyl)pyruvate + Oxygen <=> Homogentisate + CO2 (R02521, EC 1.13.11.27). Catalysed by 4-hydroxyphenylpyruvate dioxygenase: GZL_05532.
  2-Polyprenyl-6-methoxy-1,4-benzoquinone + S-Adenosyl-L-methionine <=> 2-Polyprenyl-3-methyl-6-methoxy-1,4-benzoquinone + S-Adenosyl-L-homocysteine (R08774). Catalysed by demethylmenaquinone methyltransferase / 2-methoxy-6-polyprenyl-1,4-benzoquinol methylase: GZL_04994.

This pathway is Ubiquinone and other terpenoid-quinone biosynthesis - Streptomyces sp. 769.
KEGG pathway stre00130
Class: Metabolism > Metabolism of cofactors and vitamins

Modules complete in this genome
  Menaquinone biosynthesis, futalosine pathway (M00930)
